Escherichia coli str. K-12 substr. MG1655 merged with RP_model_1_1 (brsynth/rptools): metacyc:pyruvate fermentation to butanol II (engineered)
Organism: Escherichia coli K-12
4 reactions and 5 genes.
The model file names no subsystems; reactions are grouped by the subsystem or pathway that their identifiers have in BiGG, VMH, KEGG or MetaCyc, so a group may be only a fragment of its pathway.

1. R2460D271, EC 4.2.1.150, 4.2.1.17, 4.2.1.55
   H2O + (2E)-butenoyl-CoA <=> (3S)-hydroxybutanoyl-CoA  (cytoplasm)
   Genes: FADB_ECOLI or FADJ_ECOLI

2. RDE884053, EC 1.1.1.35
   (3S)-hydroxybutanoyl-CoA + NAD(+) => H(+) + NADH + acetoacetyl-CoA  (cytoplasm)
   Genes: FADB_ECOLI or FADJ_ECOLI

3. R43732CB3_1, EC 2.3.1.9
   CoA + acetoacetyl-CoA <=> 2 acetyl-CoA  (cytoplasm)
   Genes: ATOB_ECOLI

4. R43732CB3_2, EC 2.3.1.9
   CoA + acetoacetyl-CoA => 2 acetyl-CoA  (cytoplasm)
   Genes: FADA_ECOLI or FADI_ECOLI